Path2Models BMID000000140503: Nitrogen metabolism
Organism: Novosphingobium aromaticivorans (strain DSM 12444)
16 reactions and 31 genes.
The model assigns no subsystems; reactions are grouped by the KEGG pathway of their KEGG reaction, so a group may be only a fragment of its pathway. Arrows are two-way because the pipeline did not curate directions.

- H(+) + L-glutamine zwitterion + ADP + phosphate ⇌ NH4(+) + ATP + L-glutamate in the intracellular. L-Glutamate:ammonia ligase (ADP-forming) (EC 6.3.1.2), encoded by Saro_1108 or Saro_2609 or MetaCyc_GHBU_1122_MONOMER or MetaCyc_GHBU_2655_MONOMER. KEGG R00253.
- H(+) + 2-oxoglutarate + L-glutamine zwitterion + NADPH ⇌ NADP(+) + 2 L-glutamate in the intracellular. L-Glutamate:NADP+ oxidoreductase (transaminating) (EC 1.4.1.13), encoded by Saro_3175 or Saro_3176 or Saro_0211 or Saro_0446 or Saro_1272 or Saro_2327 or Saro_3241. KEGG R00114.
- H(+) + NADH(2-) + 2-oxoglutarate + L-glutamine zwitterion ⇌ NAD(+) + 2 L-glutamate in the intracellular. L-glutamate:NAD+ oxidoreductase (transaminating) (EC 1.4.1.14), encoded by Saro_3175 or Saro_3176 or Saro_0211 or Saro_0446 or Saro_1272 or Saro_2327 or Saro_3241 or MetaCyc_GHBU_3247_MONOMER or MetaCyc_GHBU_3248_MONOMER. KEGG R00093.
- H2O + NAD(+) + L-glutamate ⇌ H(+) + NADH(2-) + NH4(+) + 2-oxoglutarate in the intracellular. L-glutamate:NAD+ oxidoreductase (deaminating) (EC 1.4.1.2, 1.4.1.3, 1.4.1.4), encoded by Saro_0211 or Saro_1272 or Saro_0446 or Saro_3175 or Saro_3176 or MetaCyc_GHBU_212_MONOMER. KEGG R00243.
- H2O + NADP(+) + L-glutamate ⇌ H(+) + NH4(+) + 2-oxoglutarate + NADPH in the intracellular. L-Glutamate:NADP+ oxidoreductase (deaminating) (EC 1.4.1.13, 1.4.1.2, 1.4.1.3, 1.4.1.4), encoded by Saro_1272 or Saro_0211 or Saro_0446 or Saro_3175 or Saro_3176 or MetaCyc_GHBU_1288_MONOMER. KEGG R00248.
- 5 H(+) + 3 NADH(2-) + nitrite ⇌ NH4(+) + 2 H2O + 3 NAD(+) in the intracellular. NIRBD-RXN.c (EC 1.6.6.-, 1.7.1.4), encoded by Saro_2967 or Saro_2968. KEGG R00787.
- H(+) + NADH(2-) + nitrate ⇌ nitrite + H2O + NAD(+) in the intracellular. nitrite:NAD+ oxidoreductase (EC 1.17.3.2, 1.7.1.1, 1.7.1.2), encoded by Saro_2966 or MetaCyc_GHBU_3032_MONOMER. KEGG R00794.
- nitrite + H2O + an oxidized electron acceptor ⇌ nitrate + AH2 in the intracellular. nitrite:acceptor oxidoreductase (EC 1.7.99.4), encoded by Saro_2966. KEGG R00798.
- nitrite + 2 oxidized ferredoxin + H2O ⇌ 2 reduced ferredoxin + nitrate in the intracellular. nitrite:ferredoxin oxidoreductase (EC 1.7.7.2), encoded by Saro_2966. KEGG R00791.
- 7 H(+) + nitrite + 6 reduced ferredoxin ⇌ NH4(+) + 6 oxidized ferredoxin + 2 H2O in the intracellular. Ammonia:ferredoxin oxidoreductase (EC 1.7.7.1), encoded by Saro_2967 or Saro_2968. KEGG R00790.
- 5 H(+) + nitrite + 3 NADPH ⇌ NH4(+) + 2 H2O + 3 NADP(+) in the intracellular. Nitrite reductase (NAD(P)H) (EC 1.7.1.4), encoded by Saro_2967 or Saro_2968 or MetaCyc_GHBU_3033_MONOMER or MetaCyc_GHBU_3034_MONOMER. KEGG R00789.
- H(+) + nitrate + NADPH ⇌ nitrite + H2O + NADP(+) in the intracellular. nitrite:NADP+ oxidoreductase (EC 1.7.1.1, 1.7.1.2, 1.7.1.3), encoded by Saro_2966. KEGG R00796.
- H(+) + nitrite + H2O + flavin mononucleotide + acetaldehyde ⇌ FMNH2 + nitroethane + dioxygen in the intracellular. ethylnitronate:oxygen 2-oxidoreductase (nitrite-forming) (EC 1.13.12.16), encoded by Saro_1176 or Saro_2269 or Saro_3073. KEGG R00025.
- 6 H(+) + nitrite + 6 ferrocytochrome c ⇌ NH4(+) + 2 H2O + 6 ferricytochrome c in the intracellular. ammonia:ferricytochrome-c oxidoreductase (EC 1.7.2.2), encoded by Saro_2967 or Saro_2968. KEGG R05712.
- 2 H2O + a nitrile ⇌ NH4(+) + fatty acid anion in the intracellular. Nitrile aminohydrolase (EC 3.5.5.1, 3.5.5.2, 3.5.5.5, 3.5.5.7), encoded by MetaCyc_GHBU_1057_MONOMER or MetaCyc_GHBU_2049_MONOMER or MetaCyc_GHBU_3165_MONOMER. KEGG R00540.
- H(+) + bicarbonate ⇌ CO(2) + H2O in the intracellular. carbonate hydro-lyase (carbon-dioxide-forming) (EC 1.6.5.4, 4.2.1.1), encoded by Saro_1920 or Saro_2617 or MetaCyc_GHBU_1950_MONOMER or MetaCyc_GHBU_2663_MONOMER. KEGG R00132, R10092.

Genes: Saro_3175, Saro_3176, Saro_0211, Saro_0446, Saro_1272, Saro_2327, Saro_3241, MetaCyc_GHBU_3247_MONOMER, MetaCyc_GHBU_3248_MONOMER, MetaCyc_GHBU_212_MONOMER, MetaCyc_GHBU_1288_MONOMER, Saro_1108, Saro_2609, MetaCyc_GHBU_1122_MONOMER, MetaCyc_GHBU_2655_MONOMER, Saro_2966, Saro_1176, Saro_2269, Saro_3073, Saro_2967, Saro_2968, MetaCyc_GHBU_3033_MONOMER, MetaCyc_GHBU_3034_MONOMER, Saro_1920, Saro_2617, MetaCyc_GHBU_1950_MONOMER, MetaCyc_GHBU_2663_MONOMER, MetaCyc_GHBU_3032_MONOMER, MetaCyc_GHBU_1057_MONOMER, MetaCyc_GHBU_2049_MONOMER, MetaCyc_GHBU_3165_MONOMER